Path2Models BMID000000142225: Arachidonic acid metabolism
Organism: Listeria monocytogenes serotype 4b str. LL195
2 reactions and 1 gene.
The model assigns no subsystems; reactions are grouped by the KEGG pathway of their KEGG reaction, so a group may be only a fragment of its pathway. Arrows are two-way because the pipeline did not curate directions.

1. Glutathione: 15-HPETE oxidoreductase, EC 1.11.1.9
   15(S)-HPETE(1-) + 2 glutathione <=> glutathione disulfide(2-) + H2O + 15(S)-HETE(1-)  (intracellular)
   Genes: BN389_10140

2. Glutathione: 5-HPETE oxidoreductase, EC 1.11.1.9
   2 glutathione + 5(S)-HPTE <=> glutathione disulfide(2-) + H2O + 5-hydroxy-6E,8Z,11Z,14Z-icosatetraenoate  (intracellular)
   Genes: BN389_10140